Peptide metabolism in Tyzzerella nov ERR171258
Subsystem of AGORA2 Tyzzerella nov ERR171258, a genome-scale metabolic model of Tyzzerella nov ERR171258, version 2.01. It holds 18 reactions and 5 genes.

- L-alanyl-L-aspartate + H2O <-> L-alanine + L-aspartate in the cytosol. Hydrolysis of L-alanyl-L-aspartate (EC 3.4.11.23), encoded by (ERR171258.contigs.RAST.CDS.1565 or ERR171258.contigs.RAST.CDS.433) or ERR171258.contigs.RAST.CDS.1602 or (ERR171258.contigs.RAST.CDS.797 or ERR171258.contigs.RAST.CDS.1601).
- L-alanyl-L-glutamine + H2O <-> L-alanine + L-glutamine in the cytosol. Hydrolysis of L-alanyl-L-glutamine (EC 3.4.11.23), encoded by (ERR171258.contigs.RAST.CDS.1565 or ERR171258.contigs.RAST.CDS.433) or ERR171258.contigs.RAST.CDS.1602 or (ERR171258.contigs.RAST.CDS.1601 or ERR171258.contigs.RAST.CDS.797).
- L-alanyl-L-glutamate + H2O <-> L-alanine + L-glutamate in the cytosol. Hydrolysis of L-alanyl-L-glutamate (EC 3.4.11.23), encoded by (ERR171258.contigs.RAST.CDS.433 or ERR171258.contigs.RAST.CDS.1565) or ERR171258.contigs.RAST.CDS.1602 or (ERR171258.contigs.RAST.CDS.1601 or ERR171258.contigs.RAST.CDS.797).
- L-alanylglycine + H2O <-> L-alanine + Glycine in the cytosol. Hydrolysis of L-alanylglycine (EC 3.4.11.23), encoded by (ERR171258.contigs.RAST.CDS.433 or ERR171258.contigs.RAST.CDS.1565) or ERR171258.contigs.RAST.CDS.1602 or (ERR171258.contigs.RAST.CDS.797 or ERR171258.contigs.RAST.CDS.1601).
- L-alanyl-L-histidine + H2O <-> L-alanine + L-histidine in the cytosol. Hydrolysis of L-alanyl-L-histidine (EC 3.4.11.23), encoded by (ERR171258.contigs.RAST.CDS.433 or ERR171258.contigs.RAST.CDS.1565) or ERR171258.contigs.RAST.CDS.1602 or (ERR171258.contigs.RAST.CDS.797 or ERR171258.contigs.RAST.CDS.1601).
- L-alanyl-L-leucine + H2O <-> L-alanine + L-leucine in the cytosol. Hydrolysis of L-alanyl-L-leucine (EC 3.4.11.23), encoded by (ERR171258.contigs.RAST.CDS.433 or ERR171258.contigs.RAST.CDS.1565) or ERR171258.contigs.RAST.CDS.1602 or (ERR171258.contigs.RAST.CDS.797 or ERR171258.contigs.RAST.CDS.1601).
- L-alanyl-L-threonine + H2O <-> L-alanine + L-threonine in the cytosol. Hydrolysis of L-alanyl-L-threonine (EC 3.4.11.23), encoded by (ERR171258.contigs.RAST.CDS.1565 or ERR171258.contigs.RAST.CDS.433) or ERR171258.contigs.RAST.CDS.1602 or (ERR171258.contigs.RAST.CDS.797 or ERR171258.contigs.RAST.CDS.1601).
- H2O + L-methionyl-L-alanine <-> L-alanine + L-methionine in the cytosol. Hydrolysis of L-methionyl-L-alanine (EC 3.4.11.23), encoded by (ERR171258.contigs.RAST.CDS.433 or ERR171258.contigs.RAST.CDS.1565) or ERR171258.contigs.RAST.CDS.1602 or (ERR171258.contigs.RAST.CDS.797 or ERR171258.contigs.RAST.CDS.1601).
- Glycyl-L-methionine + H2O <-> Glycine + L-methionine in the cytosol. Hydrolysis of Glycyl-L-methionine (EC 3.4.11.23), encoded by (ERR171258.contigs.RAST.CDS.433 or ERR171258.contigs.RAST.CDS.1565) or ERR171258.contigs.RAST.CDS.1602 or (ERR171258.contigs.RAST.CDS.797 or ERR171258.contigs.RAST.CDS.1601).
- Glycyl-L-asparagine + H2O <-> L-asparagine + Glycine in the cytosol. Hydrolysis of Glycyl-L-asparagine (EC 3.4.11.23), encoded by (ERR171258.contigs.RAST.CDS.433 or ERR171258.contigs.RAST.CDS.1565) or ERR171258.contigs.RAST.CDS.1602 or (ERR171258.contigs.RAST.CDS.1601 or ERR171258.contigs.RAST.CDS.797).
- Glycyl-L-aspartate + H2O <-> L-aspartate + Glycine in the cytosol. Hydrolysis of Glycyl-L-aspartate (EC 3.4.11.23), encoded by (ERR171258.contigs.RAST.CDS.433 or ERR171258.contigs.RAST.CDS.1565) or ERR171258.contigs.RAST.CDS.1602 or (ERR171258.contigs.RAST.CDS.797 or ERR171258.contigs.RAST.CDS.1601).
- Glycyl-L-glutamine + H2O <-> L-glutamine + Glycine in the cytosol. Hydrolysis of Glycyl-L-glutamine (EC 3.4.11.23), encoded by (ERR171258.contigs.RAST.CDS.433 or ERR171258.contigs.RAST.CDS.1565) or ERR171258.contigs.RAST.CDS.1602 or (ERR171258.contigs.RAST.CDS.1601 or ERR171258.contigs.RAST.CDS.797).
- Glycyl-L-glutamate + H2O <-> L-glutamate + Glycine in the cytosol. Hydrolysis of Glycyl-L-glutamate (EC 3.4.11.23), encoded by (ERR171258.contigs.RAST.CDS.433 or ERR171258.contigs.RAST.CDS.1565) or ERR171258.contigs.RAST.CDS.1602 or (ERR171258.contigs.RAST.CDS.1601 or ERR171258.contigs.RAST.CDS.797).
- Glycylleucine + H2O <-> Glycine + L-leucine in the cytosol. Hydrolysis of Glycylleucine (EC 3.4.11.2), encoded by (ERR171258.contigs.RAST.CDS.1565 or ERR171258.contigs.RAST.CDS.433) or ERR171258.contigs.RAST.CDS.1602 or (ERR171258.contigs.RAST.CDS.1601 or ERR171258.contigs.RAST.CDS.797).
- Glycylphenylalanine + H2O <-> Glycine + L-phenylalanine in the cytosol. Hydrolysis of Glycylphenylalanine (EC 3.4.11.2), encoded by (ERR171258.contigs.RAST.CDS.433 or ERR171258.contigs.RAST.CDS.1565) or ERR171258.contigs.RAST.CDS.1602 or (ERR171258.contigs.RAST.CDS.1601 or ERR171258.contigs.RAST.CDS.797).
- Glycylproline + H2O <-> Glycine + L-proline in the cytosol. Hydrolysis of Prolylglycine (EC 3.4.13.18), encoded by (ERR171258.contigs.RAST.CDS.433 or ERR171258.contigs.RAST.CDS.1565) or ERR171258.contigs.RAST.CDS.1602 or (ERR171258.contigs.RAST.CDS.797 or ERR171258.contigs.RAST.CDS.1601).
- Glycyl-L-tyrosine + H2O <-> Glycine + L-tyrosine in the cytosol. Hydrolysis of Glycyl-L-tyrosine (EC 3.4.11.23), encoded by (ERR171258.contigs.RAST.CDS.433 or ERR171258.contigs.RAST.CDS.1565) or ERR171258.contigs.RAST.CDS.1602 or (ERR171258.contigs.RAST.CDS.1601 or ERR171258.contigs.RAST.CDS.797).
- Gly-Cys + H2O -> L-cysteine + Glycine in the cytosol. Gly-Cys aminopeptidase, encoded by (ERR171258.contigs.RAST.CDS.1565 or ERR171258.contigs.RAST.CDS.433) or ERR171258.contigs.RAST.CDS.1602 or (ERR171258.contigs.RAST.CDS.797 or ERR171258.contigs.RAST.CDS.1601).